Pathway: Arginine and proline metabolism - Dehalococcoides mccartyi GT
KEGG pathway deg00330
Organism: Dehalococcoides mccartyi GT (Prokaryotes > Bacteria > Chloroflexota > Dehalococcoides)
Genes are placed on KEGG's reference pathway by orthology. The organism may not use every step.
Class: Metabolism > Amino acid metabolism

## Proline biosynthesis, glutamate => proline (module M00015, complete in this genome)
(1) L-Glutamate => L-Glutamyl 5-phosphate. ATP + L-Glutamate <=> ADP + L-Glutamyl 5-phosphate (R00239, EC 2.7.2.11). Catalysed by glutamate 5-kinase: DehalGT_1019.
(2) L-Glutamyl 5-phosphate => L-Glutamate 5-semialdehyde. L-Glutamate 5-semialdehyde + Orthophosphate + NADP+ <=> L-Glutamyl 5-phosphate + NADPH + H+ (R03313, EC 1.2.1.41). Catalysed by glutamate-5-semialdehyde dehydrogenase: DehalGT_1025.
(3) L-Glutamate 5-semialdehyde <=> (S)-1-Pyrroline-5-carboxylate. L-Glutamate 5-semialdehyde <=> (S)-1-Pyrroline-5-carboxylate + H2O (R03314). Non-enzymatic.
(4) (S)-1-Pyrroline-5-carboxylate <=> L-Proline. L-Proline + NADP+ <=> (S)-1-Pyrroline-5-carboxylate + NADPH + H+ (R01251, EC 1.5.1.2). Catalysed by pyrroline-5-carboxylate reductase: DehalGT_0252.

## Further reactions
* (S)-1-Pyrroline-5-carboxylate <=> L-Proline. L-Proline + NAD+ <=> (S)-1-Pyrroline-5-carboxylate + NADH + H+ (R01248, EC 1.5.1.2). Catalysed by pyrroline-5-carboxylate reductase: DehalGT_0252.
* L-1-Pyrroline-3-hydroxy-5-carboxylate => Hydroxyproline. Hydroxyproline + NAD+ <=> L-1-Pyrroline-3-hydroxy-5-carboxylate + NADH + H+ (R03291, EC 1.5.1.2). Catalysed by pyrroline-5-carboxylate reductase: DehalGT_0252.
* L-1-Pyrroline-3-hydroxy-5-carboxylate => Hydroxyproline. Hydroxyproline + NADP+ <=> L-1-Pyrroline-3-hydroxy-5-carboxylate + NADPH + H+ (R03293, EC 1.5.1.2). Catalysed by pyrroline-5-carboxylate reductase: DehalGT_0252.

## Modules complete in this genome
* Proline biosynthesis, glutamate => proline (M00015)
